Methionine and cysteine metabolism in Staphylococcus aureus subsp aureus 21272
Subsystem of AGORA2 Staphylococcus aureus subsp aureus 21272, a genome-scale metabolic model of Staphylococcus aureus subsp aureus 21272, version 2.01. It holds 19 reactions and 20 genes.

- 5 Methyltetrahydropteroyltri L glutamate + S-Adenosyl-L-homocysteine + H+ ⇌ S-Adenosyl-L-methionine + Tetrahydropteroyltri L glutamate in the cytosol. Methyltransferase (EC 2.1.1.-), encoded by SA21272_RS09030.
- S-Adenosyl-L-homocysteine + H2O ⇌ Adenine + S-Ribosyl-L-homocysteine in the cytosol. S-adenosylhomocysteine nucleosidase reversible (EC 3.2.2.9), encoded by SA21272_RS05690 and SA21272_RS05690.
- S-Ribosyl-L-homocysteine → 4,5-dihydroxy-2,3-pentanedione + L-homocysteine in the cytosol. S-ribosylhomocysteine cleavage enzyme (EC 4.4.1.21), encoded by SA21272_RS11190.
- L-homocysteine + L-serine → L-cystathionine + H2O in the cytosol. Cystathionine Beta-Synthase (EC 4.2.1.22), encoded by 904750.3.1083_8.peg or 904750.3.1137_5.peg.
- L-cystathionine + H2O → 2-Oxobutanoate + L-cysteine + Ammonium in the cytosol. Cystathionine G-Lyase (EC 4.4.1.1), encoded by SA21272_RS09410.
- H2O + O-Succinyl-L-homoserine ⇌ 2-Oxobutanoate + H+ + Ammonium + Succinate in the cytosol. O-succinylhomoserine lyase (elimination), reversible (EC 4.2.99.9), encoded by SA21272_RS09045.
- L-cysteine + O-Succinyl-L-homoserine ⇌ L-cystathionine + H+ + Succinate in the cytosol. O-succinylhomoserine lyase reversible (EC 4.2.99.9), encoded by SA21272_RS09045.
- L-cystathionine + H2O → L-homocysteine + Ammonium + Pyruvate in the cytosol. cystathionine b-lyase (EC 4.4.1.8), encoded by SA21272_RS09040.
- 5-Methyltetrahydrofolate + L-homocysteine → H+ + L-methionine + 5,6,7,8-Tetrahydrofolate in the cytosol. Methionine Synthase (EC 2.1.1.13), no gene assigned.
- ATP + H2O + L-methionine → S-Adenosyl-L-methionine + phosphate + Diphosphate in the cytosol. Methionine Adenosyltransferase (EC 2.5.1.6), encoded by SA21272_RS04845.
- L-Methionine Sulfoxide + Reduced thioredoxin ⇌ H2O + L-methionine + Oxidized thioredoxin in the cytosol. L-methionine-S-oxide reductase, reversible (EC 1.8.4.13, 1.8.4.14), encoded by SA21272_RS13000 or SA21272_RS07325.
- O-Acetyl-L-serine + Reduced thioredoxin + thiosulfate(2-) ⇌ Acetate + L-cysteine + H+ + Sulfite + Oxidized thioredoxin in the cytosol. cysteine synthase (Thiosulfate) (EC 2.5.1.47), encoded by SA21272_RS09680 or SA21272_RS07870.
- L-cysteine + H2O → Hydrogen sulfide + Ammonium + Pyruvate in the cytosol. Cysteine Desulfhydrase (EC 4.4.1.1), encoded by SA21272_RS09410 or SA21272_RS09040.
- O-Acetyl-L-serine + Hydrogen sulfide → Acetate + L-cysteine + H+ in the cytosol. cysteine synthase (EC 2.5.1.47), encoded by 904750.3.1083_8.peg or 904750.3.1137_5.peg.
- O-Acetyl-L-homoserine + L-cysteine → Acetate + L-cystathionine + H+ in the cytosol. O-Acetyl-L-homoserine succinate-lyase (adding cysteine) (EC 2.5.1.48), encoded by 904750.3.1009.peg.
- 5 Methyltetrahydropteroyltri L glutamate + L-homocysteine → L-methionine + Tetrahydropteroyltri L glutamate in the cytosol. 5 methyltetrahydropteroyltriglutamate homocysteine S methyltransferase (EC 2.1.1.14), encoded by 904750.3.1006_18.peg.
- Acetyl-CoA + L-homoserine ⇌ O-Acetyl-L-homoserine + CoA in the cytosol. homoserine O-trans-acetylase (EC 2.3.1.31), encoded by 904750.3.719.peg.
- Acetyl-CoA + L-serine → O-Acetyl-L-serine + CoA in the cytosol. Serine acetyltransferase (EC 2.3.1.30), encoded by 904750.3.130_1.peg or 904750.3.1759_3.peg.
- L-serine → Ammonium + Pyruvate in the cytosol. L-Serine Ammonia-Lyase Ec:4.3.1.17, encoded by SA21272_RS06690 and SA21272_RS06685.